Cell Wall/Membrane/Envelope Metabolism in an organism or community that the file does not name
Subsystem of SRR9275250.asm1 (Gibbons-Lab/2021_microbiome_course_data), a genome-scale metabolic model of an organism or community that the file does not name. It holds 3 reactions and 2 genes.
The model file names no subsystems; reactions are grouped by the subsystem or pathway that their identifiers have in BiGG, VMH, KEGG or MetaCyc, so a group may be only a fragment of its pathway.

1. UDP-N-acetylglucosamine diphosphorylase
   N-Acetyl-D-glucosamine 1-phosphate + UTP + H+ → Diphosphate + UDP-N-acetyl-D-glucosamine  (cytosol)
   Genes: k141_3_66

2. UDP-N-acetylglucosamine 1-carboxyvinyltransferase
   Phosphoenolpyruvate + UDP-N-acetyl-D-glucosamine → Phosphate + UDP-N-acetyl-3-O-(1-carboxyvinyl)-D-glucosamine  (cytosol)
   Genes: k141_31_17

3. UDP-N-acetylglucosamine-N-acetylmuramyl-(pentapeptide)pyrophosphoryl-undecaprenol N-acetylglucosamine transferase
   Undecaprenyl-diphospho-N-acetylmuramoyl-L-alanyl-gamma-D-glutamyl-L-lysyl-D-alanyl-D-alanine + UDP-N-acetyl-D-glucosamine ⇌ Undecaprenyl-diphospho-N-acetylmuramoyl-(N-acetylglucosamine)-L-alanyl-gamma-D-glutamyl-L-lysyl-D-alanyl-D-alanine + UDP + H+  (cytosol)